Pentose phosphate pathway in Clostridiales bacterium VE202-01
Subsystem of 1232438.0 (lanl/friendlyNets), a genome-scale metabolic model of Clostridiales bacterium VE202-01. It holds 5 reactions and 3 genes.
The model file names no subsystems; reactions are grouped by the subsystem or pathway that their identifiers have in BiGG, VMH, KEGG or MetaCyc, so a group may be only a fragment of its pathway.

1. ATP:D-ribose 5-phosphotransferase, EC 2.7.1.15
   D-Ribose + ATP => ADP + H+ + ribose-5-phosphate  (cytosol)
   Genes: MCX7951557.1

2. D-ribose-5-phosphate aldose-ketose-isomerase, EC 5.3.1.6
   ribose-5-phosphate <=> D-Ribulose5-phosphate  (cytosol)
   Genes: MCX7951447.1

3. ATP:D-ribose-5-phosphate diphosphotransferase, EC 2.7.6.1
   ATP + ribose-5-phosphate => AMP + H+ + PRPP  (cytosol)

4. sedoheptulose-7-phosphate:D-glyceraldehyde-3-phosphate glyceronetransferase, EC 2.2.1.2
   Sedoheptulose7-phosphate + Glyceraldehyde3-phosphate <=> D-fructose-6-phosphate + D-Erythrose4-phosphate  (cytosol)
   Genes: MCX7951588.1

5. Deoxyribokinase, EC 2.7.1.15
   deoxyribose-5-phosphate + ADP + H+ <=> Thyminose + ATP  (cytosol)
   Genes: MCX7951557.1